One subsystem of MEint10152_SEED_model (celawson87/reverseEcology), a genome-scale metabolic model of an organism or community that the file does not name: 5 reactions and 4 genes.
The model file names no subsystems; reactions are grouped by the subsystem or pathway that their identifiers have in BiGG, VMH, KEGG or MetaCyc, so a group may be only a fragment of its pathway.

- H2O + 4-(Phosphonooxy)-threonine -> 4-Hydroxy-L-threonine + H+ + Phosphate in the cytosol_0. O-Phospho-4-hydroxy-L-threonine phospho-lyase (adding water) (EC 4.2.3.1), encoded by MEint10152_CDS_954.
- H2O + Pyridoxamine phosphate + O2 -> Pyridoxal phosphate + NH3 + H2O2 in the cytosol_0. Pyridoxamine-5'-phosphate:oxygen oxidoreductase (deaminating) (EC 1.4.3.5), encoded by MEint10152_CDS_958 or MEint10152_CDS_1758.
- D-Erythrose4-phosphate + H2O + NAD -> 2 H+ + NADH + 4-Phosphoerythronate in the cytosol_0. D-erythrose 4-phosphate:NAD+ oxidoreductase (EC 1.2.1.72), encoded by MEint10152_CDS_807.
- O2 + Pyridoxine phosphate -> Pyridoxal phosphate + H2O2 in the cytosol_0. Pyridoxine 5-phosphate:oxygen oxidoreductase (deaminating) (EC 1.4.3.5), encoded by MEint10152_CDS_958 or MEint10152_CDS_1758.
- H+ + 2-Amino-3-oxo-4-phosphonooxybutyrate -> CO2 + 3-Amino-2-oxopropyl phosphate in the cytosol_0. rxn05116, encoded by unknown gene.

Genes: MEint10152_CDS_954, MEint10152_CDS_958, MEint10152_CDS_1758, MEint10152_CDS_807

Subsystem: Vitamin B6 metabolism